Methionine metabolism in Acinetobacter baumannii strain 470.3352
Subsystem of iCN718 strain model 470.3352, a genome-scale metabolic model of Acinetobacter baumannii strain 470.3352. It holds 11 reactions and 11 genes.

1. Cystathionine b-lyase, EC 4.4.1.8
   L-Cystathionine + H2O → L-Homocysteine + Ammonium + Pyruvate  (cytosol)
   Genes: ABAYE0405

2. Methionine synthase, EC 2.1.1.13
   5-Methyltetrahydrofolate + L-Homocysteine ⇌ H+ + L-Methionine + 5,6,7,8-Tetrahydrofolate  (cytosol)
   Genes: ABAYE2822

3. Methionyl-tRNA synthetase, EC 6.1.1.10
   ATP C10H12N5O13P3 + L-Methionine + TRNA(Met) → AMP C10H12N5O7P + L-Methionyl-tRNA (Met) + Diphosphate  (cytosol)
   Genes: metG [ABAYE3031]

4. Methionyl-tRNA formyltransferase, EC 2.1.2.9
   10-Formyltetrahydrofolate + L-Methionyl-tRNA (Met) → N-Formylmethionyl-tRNA + H+ + 5,6,7,8-Tetrahydrofolate  (cytosol)
   Genes: ABAYE0022

5. Methionine adenosyltransferase, EC 2.5.1.6
   ATP C10H12N5O13P3 + H2O + L-Methionine → S-Adenosyl-L-methionine + Phosphate + Diphosphate  (cytosol)
   Genes: ABAYE2118

6. MS_1
   H+ + L-Homocysteine + 5 Methyltetrahydropteroyltri L glutamate C25H36N8O12 ⇌ Tetrahydropteroyltri L glutamate C24H34N8O12 + L-Methionine  (cytosol)
   Genes: glyA [ABAYE1171]

7. O succinylhomoserine lyase  H2S, EC 2.5.1.-, 2.5.1.48
   Hydrogen sulfide + O-Succinyl-L-homoserine ⇌ L-Homocysteine + Succinate  (cytosol)
   Genes: ABAYE1970

8. O-aceytlhomoserine thiol lyase
   O Acetyl L homoserine C6H11NO4 + Hydrogen sulfide ⇌ Acetate + L-Homocysteine  (cytosol)
   Genes: ABAYE0264

9. HCYSS2
   O Acetyl L homoserine C6H11NO4 + Reduced thioredoxin + Thiosulfate ⇌ Acetate + H+ + L-Homocysteine + Sulfite + Oxidized thioredoxin  (cytosol)
   Genes: ABAYE0264

10. S-adenosylhomocysteine nucleosidase, EC 3.2.2.9
   S-Adenosyl-L-homocysteine + H2O ⇌ Adenine + S-Ribosyl-L-homocysteine  (cytosol)
   Genes: ABAYE3028 or ABAYE3846

11. Homoserine O trans acetylase, EC 2.3.1.31
   Acetyl-CoA + L-Homoserine ⇌ O Acetyl L homoserine C6H11NO4 + CoA  (cytosol)
   Genes: ABAYE3293